Pyruvate metabolism - Mannheimia haemolytica M42548
KEGG pathway mhx00620
Organism: Mannheimia haemolytica M42548 (Prokaryotes > Bacteria > other Gammaproteobacteria > Mannheimia)
Derived from the reference map by orthology, which does not show that the pathway is active here.
Class: Metabolism > Carbohydrate metabolism

Pyruvate oxidation, pyruvate => acetyl-CoA (module M00307, complete in this genome)
1) Pyruvate + Thiamin diphosphate => 2-(alpha-Hydroxyethyl)thiamine diphosphate. Pyruvate + Thiamin diphosphate <=> 2-(alpha-Hydroxyethyl)thiamine diphosphate + CO2 (R00014, EC 1.2.4.1). Catalysed by pyruvate dehydrogenase E1 component: aceE (MHH_c22050).
2) 2-(alpha-Hydroxyethyl)thiamine diphosphate + Enzyme N6-(lipoyl)lysine <=> [Dihydrolipoyllysine-residue acetyltransferase] S-acetyldihydrolipoyllysine + Thiamin diphosphate (R03270, EC 1.2.4.1). Catalysed by pyruvate dehydrogenase E1 component: aceE.
3) [Dihydrolipoyllysine-residue acetyltransferase] S-acetyldihydrolipoyllysine <=> Acetyl-CoA + Enzyme N6-(dihydrolipoyl)lysine. Acetyl-CoA + Enzyme N6-(dihydrolipoyl)lysine <=> CoA + [Dihydrolipoyllysine-residue acetyltransferase] S-acetyldihydrolipoyllysine (R02569, EC 2.3.1.12). Catalysed by pyruvate dehydrogenase E2 component (dihydrolipoyllysine-residue acetyltransferase): aceF (MHH_c22040).
- Alternative to steps 1-3: Pyruvate => Acetyl-CoA. Pyruvate + CoA + NAD+ <=> Acetyl-CoA + CO2 + NADH + H+ (R00209, EC 1.2.1.104). Catalysed by pyruvate dehydrogenase E1 component: aceE; dihydrolipoyl dehydrogenase: lpd (MHH_c22030); pyruvate dehydrogenase E2 component (dihydrolipoyllysine-residue acetyltransferase): aceF.
4) Enzyme N6-(dihydrolipoyl)lysine <=> Enzyme N6-(lipoyl)lysine. Enzyme N6-(dihydrolipoyl)lysine + NAD+ <=> Enzyme N6-(lipoyl)lysine + NADH + H+ (R07618, EC 1.8.1.4). Catalysed by dihydrolipoyl dehydrogenase: lpd.

Phosphate acetyltransferase-acetate kinase pathway, acetyl-CoA => acetate (module M00579, complete in this genome)
1) Acetyl-CoA <=> Acetyl phosphate. Acetyl-CoA + Orthophosphate <=> CoA + Acetyl phosphate (R00230, EC 2.3.1.8). Catalysed by phosphate acetyltransferase: pta (MHH_c20510).
2) Acetyl phosphate <=> Acetate. ATP + Acetate <=> ADP + Acetyl phosphate (R00315, EC 2.7.2.1). Catalysed by acetate kinase: ackA (MHH_c20500).

CAM (Crassulacean acid metabolism), dark (module M00168, complete in this genome)
1) Phosphoenolpyruvate + CO2 => Oxaloacetate. Orthophosphate + Oxaloacetate <=> H2O + Phosphoenolpyruvate + CO2 (R00345, EC 4.1.1.31). Catalysed by phosphoenolpyruvate carboxylase: ppc (MHH_c24220).
2) Oxaloacetate <=> (S)-Malate. (S)-Malate + NAD+ <=> Oxaloacetate + NADH + H+ (R00342, EC 1.1.1.37). Catalysed by malate dehydrogenase: mdh (MHH_c28760).

Further reactions
- (S)-Malate <=> Pyruvate + CO2. (S)-Malate + NADP+ <=> Pyruvate + CO2 + NADPH + H+ (R00216, EC 1.1.1.40). Catalysed by malate dehydrogenase (oxaloacetate-decarboxylating)(NADP+): scfA (MHH_c17450).
- Phosphoenolpyruvate => Pyruvate. ATP + Pyruvate <=> ADP + Phosphoenolpyruvate (R00200, EC 2.7.1.40). Catalysed by pyruvate kinase: pykA (MHH_c27470).
- Acetyl phosphate => Acetate. Acetyl phosphate + H2O <=> Acetate + Orthophosphate (R00317, EC 3.6.1.7). Catalysed by acylphosphatase: acyP (MHH_c10730).
- Acetyl-CoA + Formate <=> Pyruvate. Acetyl-CoA + Formate <=> CoA + Pyruvate (R00212, EC 2.3.1.54). Catalysed by formate C-acetyltransferase: pflB (MHH_c11930).
- Acetyl-CoA => Malonyl-CoA. ATP + Acetyl-CoA + HCO3- <=> ADP + Orthophosphate + Malonyl-CoA (R00742, EC 6.4.1.2). Catalysed by acetyl-CoA carboxylase, biotin carboxylase subunit: accC (MHH_c08050); acetyl-CoA carboxylase carboxyl transferase subunit alpha: accA (MHH_c04080); acetyl-CoA carboxylase carboxyl transferase subunit beta: accD (MHH_c20070); acetyl-CoA carboxylase biotin carboxyl carrier protein: accB (MHH_c08060).
- Acetyl-CoA => alpha-Isopropylmalate. alpha-Isopropylmalate + CoA <=> Acetyl-CoA + 3-Methyl-2-oxobutanoic acid + H2O (R01213, EC 2.3.3.13). Catalysed by 2-isopropylmalate synthase: leuA (MHH_c14440).
- Pyruvate <=> (R)-Lactate. (R)-Lactate + Quinone <=> Pyruvate + Hydroquinone (R11591, EC 1.1.5.12). Catalysed by D-lactate dehydrogenase (quinone): dld (MHH_c22240).
- (R)-Lactate <=> Pyruvate. (R)-Lactate + NAD+ <=> Pyruvate + NADH + H+ (R00704, EC 1.1.1.28). Catalysed by D-lactate dehydrogenase (quinone): dld.
- Oxaloacetate <=> Phosphoenolpyruvate. ATP + Oxaloacetate <=> ADP + Phosphoenolpyruvate + CO2 (R00341, EC 4.1.1.49). Catalysed by phosphoenolpyruvate carboxykinase (ATP): pckA (MHH_c16150).
- Phosphoenolpyruvate => Pyruvate. Nucleoside triphosphate + Pyruvate <=> NDP + Phosphoenolpyruvate (R02320, EC 2.7.1.40). Catalysed by pyruvate kinase: pykA.
- Oxaloacetate => Pyruvate. Oxaloacetate + 2 Sodium cation <=> Pyruvate + CO2 + 2 Sodium cation (R12212, EC 7.2.4.2). Catalysed by oxaloacetate decarboxylase (Na+ extruding) subunit alpha: oadA (MHH_c10420); oxaloacetate decarboxylase (Na+ extruding) subunit gamma: oadG (MHH_c10430); carboxybiotin decarboxylase: oadB (MHH_c10410).
- (S)-Malate <=> Fumarate. (S)-Malate <=> Fumarate + H2O (R01082, EC 4.2.1.2). Catalysed by fumarate hydratase, class II: fumC (MHH_c04430).
- Fumarate => Succinate. Quinone + Succinate <=> Hydroquinone + Fumarate (R02164, EC 1.3.5.1). Catalysed by succinate dehydrogenase flavoprotein subunit: frdA (MHH_c04580); succinate dehydrogenase iron-sulfur subunit: frdB (MHH_c04570); succinate dehydrogenase subunit C: frdC (MHH_c04560); succinate dehydrogenase subunit D: frdD (MHH_c04550).
- (S)-Lactate => Pyruvate. (S)-Lactate + 2 Ferricytochrome c <=> Pyruvate + 2 Ferrocytochrome c + 2 H+ (R00196, EC 1.1.2.3). Catalysed by L-lactate dehydrogenase (cytochrome): lldD (MHH_c02760).
- Ethanol <=> Acetaldehyde. Ethanol + NADP+ <=> Acetaldehyde + NADPH + H+ (R00746, EC 1.1.1.2). Catalysed by alcohol dehydrogenase (NADP+): adhP (MHH_c02720).
- Acetaldehyde <=> Acetyl-CoA. Acetaldehyde + CoA + NAD+ <=> Acetyl-CoA + NADH + H+ (R00228, EC 1.2.1.10). Catalysed by acetaldehyde dehydrogenase / alcohol dehydrogenase: adhE (MHH_c26180).
- Ethanol <=> Acetaldehyde. Ethanol + NAD+ <=> Acetaldehyde + NADH + H+ (R00754, EC 1.1.1.1). Catalysed by acetaldehyde dehydrogenase / alcohol dehydrogenase: adhE.
- (R)-S-Lactoylglutathione => (R)-Lactate. (R)-S-Lactoylglutathione + H2O <=> Glutathione + (R)-Lactate (R01736, EC 3.1.2.6). Catalysed by hydroxyacylglutathione hydrolase: MHH_c00320, gloB (MHH_c16130).
- Methylglyoxal => Pyruvate. Methylglyoxal + NAD+ + H2O <=> Pyruvate + NADH + H+ (R00203, EC 1.2.1.22). Catalysed by lactaldehyde dehydrogenase / glycolaldehyde dehydrogenase: aldA (MHH_c06190).
- (S)-Lactaldehyde => (S)-Lactate. (S)-Lactaldehyde + NAD+ + H2O <=> (S)-Lactate + NADH + H+ (R01446, EC 1.2.1.22). Catalysed by lactaldehyde dehydrogenase / glycolaldehyde dehydrogenase: aldA.
- (R)-S-Lactoylglutathione <=> Methylglyoxal. (R)-S-Lactoylglutathione <=> Glutathione + Methylglyoxal (R02530, EC 4.4.1.5). Catalysed by lactoylglutathione lyase: gloA (MHH_c27540).

Modules complete in this genome
- Phosphate acetyltransferase-acetate kinase pathway, acetyl-CoA => acetate (M00579)
- CAM (Crassulacean acid metabolism), dark (M00168)
- Pyruvate oxidation, pyruvate => acetyl-CoA (M00307)
